# Benzoate degradation - Acinetobacter sp. LoGeW2-3
KEGG pathway acig00362
Organism: Acinetobacter sp. LoGeW2-3 (Prokaryotes > Bacteria > other Gammaproteobacteria > Acinetobacter)
Derived from the reference map by orthology, which does not show that the pathway is active here.
Only part of this genome's gene assignments is listed here.
Class: Metabolism > Xenobiotics biodegradation and metabolism

## Catechol ortho-cleavage, catechol => 3-oxoadipate (module M00568, complete in this genome)
Step 1: Catechol => cis,cis-Muconate. Catechol + Oxygen <=> cis,cis-Muconate (R00817, EC 1.13.11.1). Catalysed by catechol 1,2-dioxygenase: catA (BS636_11115), catA (BS636_11145).
Step 2: cis,cis-Muconate <=> (S)-5-Oxo-2,5-dihydrofuran-2-acetate. Reaction R06989.
Step 3: (S)-5-Oxo-2,5-dihydrofuran-2-acetate <=> 2-Oxo-2,3-dihydrofuran-5-acetate (R06990, EC 5.3.3.4). Catalysed by muconolactone D-isomerase: catC (BS636_11150).
Step 4: 2-Oxo-2,3-dihydrofuran-5-acetate => 3-Oxoadipate. Reaction R02991.

## Further reactions
Benzene => Phenol. Benzene + Oxygen + NADH + H+ <=> Phenol + NAD+ + H2O (R10042, EC 1.14.13.244). Catalysed by phenol/toluene 2-monooxygenase (NADH) P0/A0: BS636_11085.
Phenol => Catechol. Phenol + Oxygen + NADH + H+ <=> Catechol + NAD+ + H2O (R10043, EC 1.14.13.244). Catalysed by phenol/toluene 2-monooxygenase (NADH) P0/A0: BS636_11085.
Cyclohexane-1-carboxylate => trans-4-Hydroxycyclohexanecarboxylate. Cyclohexane-1-carboxylate + 2 Reduced ferredoxin + Oxygen + 2 H+ <=> trans-4-Hydroxycyclohexanecarboxylate + 2 Oxidized ferredoxin + H2O (R13327, EC 1.14.15.40). Catalysed by ferredoxin, 2Fe-2S: fdx (BS636_13950).
2-Hydroxy-2,4-pentadienoate => 4-Hydroxy-2-oxopentanoate. 2-Hydroxy-2,4-pentadienoate + H2O <=> 4-Hydroxy-2-oxopentanoate (R02601, EC 4.2.1.80). Catalysed by 2-keto-4-pentenoate hydratase: BS636_03605, BS636_11010.
4-Hydroxy-2-oxopentanoate => Acetaldehyde + Pyruvate. Acetaldehyde + Pyruvate <=> 4-Hydroxy-2-oxopentanoate (R00750, EC 4.1.3.39). Catalysed by 4-hydroxy 2-oxovalerate aldolase: dmpG (BS636_11020); 4-hydroxy-2-oxovalerate/4-hydroxy-2-oxohexanoate aldolase: dmpG (BS636_03595).
Acetaldehyde <=> Acetyl-CoA. Acetaldehyde + CoA + NAD+ <=> Acetyl-CoA + NADH + H+ (R00228, EC 1.2.1.10). Catalysed by acetaldehyde dehydrogenase: BS636_11015.
3-Oxoadipate => 3-Oxoadipyl-CoA. Succinyl-CoA + 3-Oxoadipate <=> Succinate + 3-Oxoadipyl-CoA (R02990, EC 2.8.3.6). Catalysed by 3-oxoadipate CoA-transferase, alpha subunit: BS636_11140.
3-Oxoadipyl-CoA => Succinyl-CoA + Acetyl-CoA. Succinyl-CoA + Acetyl-CoA <=> CoA + 3-Oxoadipyl-CoA (R00829, EC 2.3.1.16, 2.3.1.174). Catalysed by acetyl-CoA acyltransferase: BS636_04230; 3-oxoadipyl-CoA thiolase: pcaF (BS636_01355), pcaF (BS636_11130), pcaF (BS636_15485), pcaF (BS636_16110).
3,4-Dihydroxybenzoate => 3-Carboxy-cis,cis-muconate. 3,4-Dihydroxybenzoate + Oxygen <=> 3-Carboxy-cis,cis-muconate (R01631, EC 1.13.11.3). Catalysed by protocatechuate 3,4-dioxygenase, alpha subunit: pcaG (BS636_01330); protocatechuate 3,4-dioxygenase, beta subunit: pcaH (BS636_01335).
3-Carboxy-cis,cis-muconate => 2-Carboxy-2,5-dihydro-5-oxofuran-2-acetate. 2-Carboxy-2,5-dihydro-5-oxofuran-2-acetate <=> 3-Carboxy-cis,cis-muconate (R03307, EC 5.5.1.2). Catalysed by 3-carboxy-cis,cis-muconate cycloisomerase: pcaB (BS636_01350).
2-Carboxy-2,5-dihydro-5-oxofuran-2-acetate <=> 2-Oxo-2,3-dihydrofuran-5-acetate. 2-Carboxy-2,5-dihydro-5-oxofuran-2-acetate <=> 2-Oxo-2,3-dihydrofuran-5-acetate + CO2 (R03470, EC 4.1.1.44). Catalysed by 4-carboxymuconolactone decarboxylase: BS636_00065.
4-Hydroxybenzoate <=> 3,4-Dihydroxybenzoate. 4-Hydroxybenzoate + Oxygen + NADPH + H+ <=> 3,4-Dihydroxybenzoate + NADP+ + H2O (R01298, EC 1.14.13.2). Catalysed by p-hydroxybenzoate 3-monooxygenase: pobA (BS636_01375).
3-Hydroxypimeloyl-CoA => 3-Oxopimeloyl-CoA. 3-Hydroxypimeloyl-CoA + NAD+ <=> 3-Oxopimeloyl-CoA + NADH + H+ (R05305, EC 1.1.1.35). Catalysed by 3-hydroxyacyl-CoA dehydrogenase / enoyl-CoA hydratase / 3-hydroxybutyryl-CoA epimerase: BS636_08215; 3-hydroxyacyl-CoA dehydrogenase / enoyl-CoA hydratase / 3-hydroxybutyryl-CoA epimerase / enoyl-CoA isomerase: BS636_04225.
3-Oxopimeloyl-CoA => Glutaryl-CoA. 3-Oxopimeloyl-CoA + CoA <=> Glutaryl-CoA + Acetyl-CoA (R05586, EC 2.3.1.16). Catalysed by acetyl-CoA acyltransferase: BS636_04230.
Crotonoyl-CoA => (S)-3-Hydroxybutanoyl-CoA. (S)-3-Hydroxybutanoyl-CoA <=> Crotonoyl-CoA + H2O (R03026, EC 4.2.1.17). Catalysed by enoyl-CoA hydratase: BS636_15750; 3-hydroxyacyl-CoA dehydrogenase / enoyl-CoA hydratase / 3-hydroxybutyryl-CoA epimerase: BS636_08215; 3-hydroxyacyl-CoA dehydrogenase / enoyl-CoA hydratase / 3-hydroxybutyryl-CoA epimerase / enoyl-CoA isomerase: BS636_04225.
Acetoacetyl-CoA => Acetyl-CoA. 2 Acetyl-CoA <=> CoA + Acetoacetyl-CoA (R00238, EC 2.3.1.16). Catalysed by acetyl-CoA acyltransferase: BS636_04230.

## Modules complete in this genome
Catechol ortho-cleavage, catechol => 3-oxoadipate (M00568)
